One subsystem of Bdellovibrio bacteriovorus HD100 (ModelSEED/ProjectNotebooks), a genome-scale metabolic model of Bdellovibrio bacteriovorus HD100: 45 reactions and 33 genes.
The model file names no subsystems; reactions are grouped by the subsystem or pathway that their identifiers have in BiGG, VMH, KEGG or MetaCyc, so a group may be only a fragment of its pathway.

1. Deoxycytidine aminohydrolase, EC 3.5.4.14, 3.5.4.5
   H2O + Deoxycytidine + H+ => Deoxyuridine + NH3  (cytosol)
   Genes: peg_2239

2. ATP:deoxyuridine 5'-phosphotransferase, EC 2.7.1.21
   ATP + Deoxyuridine <=> ADP + dUMP  (cytosol)
   Genes: peg_3132

3. 5,10-Methylenetetrahydrofolate:dUMP C-methyltransferase, EC 2.1.1.45
   5-10-Methylenetetrahydrofolate + dUMP => dTMP + Dihydrofolate  (cytosol)
   Genes: peg_2961

4. ATP:dTMP phosphotransferase, EC 2.7.4.12, 2.7.4.13, 2.7.4.9
   dTMP + ATP <=> dTDP + ADP  (cytosol)
   Genes: peg_947

5. ATP:nucleoside-diphosphate phosphatransferase, EC 2.7.4.6
   ATP + dTDP <=> TTP + ADP  (cytosol)
   Genes: peg_3504

6. ATP:thymidine 5'-phosphotransferase, EC 2.7.1.21
   Thymidine + ATP <=> dTMP + ADP  (cytosol)
   Genes: peg_3132

7. 5'-nucleotidase (dUMP), EC 3.1.3.5
   H2O + dUMP => Phosphate + Deoxyuridine + H+  (cytosol)
   Genes: peg_1864

8. deoxyuridine:orthophosphate 2-deoxy-D-ribosyltransferase, EC 2.4.2.1, 2.4.2.23, 2.4.2.3
   Phosphate + Deoxyuridine + H+ <=> deoxyribose-1-phosphate + Uracil  (cytosol)
   Genes: peg_3531 and peg_3532

9. UMP:pyrophosphate phosphoribosyltransferase, EC 2.4.2.9
   PRPP + Uracil => UMP + PPi  (cytosol)
   Genes: peg_1388

10. GTP:uridine 5'-phosphotransferase, EC 2.7.1.48
   GTP + Uridine <=> GDP + UMP  (cytosol)
   Genes: peg_1387 or peg_2417

11. ITP:uridine 5'-phosphotransferase, EC 2.7.1.48
   Uridine + ITP <=> UMP + IDP  (cytosol)
   Genes: peg_1387 or peg_2417

12. ITP:cytidine 5'-phosphotransferase, EC 2.7.1.48
   Cytidine + ITP <=> IDP + CMP  (cytosol)
   Genes: peg_967

13. ATP:uridine 5'-phosphotransferase, EC 2.7.1.48
   ATP + Uridine <=> UMP + ADP  (cytosol)
   Genes: peg_1387 or peg_2417

14. ATP:nucleoside-phosphate phosphotransferase, EC 2.7.4.14, 2.7.4.22, 2.7.4.4
   UMP + ATP <=> UDP + ADP  (cytosol)
   Genes: peg_3462

15. Uracil hydro-lyase (adding D-ribose 5-phosphate), EC 3.2.-.-, 4.2.1.70
   ribose-5-phosphate + Uracil <=> H2O + Pseudouridine 5'-phosphate  (cytosol)
   Genes: peg_2991 or peg_1795 or peg_448 or peg_3470 or peg_1406

16. Uridine:orthophosphate ribosyltransferase, EC 2.4.2.2, 2.4.2.3
   Phosphate + Uridine + H+ <=> Ribose 1-phosphate + Uracil  (cytosol)
   Genes: peg_3531

17. Cytidine:orthophosphate alpha-D-ribosyltransferase, EC 2.4.2.2
   Cytidine + Phosphate + H+ <=> Cytosine + Ribose 1-phosphate  (cytosol)
   Genes: peg_3531

18. ATP:dTMP phosphotransferase, EC 2.7.4.4, 2.7.4.9
   ATP + dUMP <=> dUDP + ADP  (cytosol)
   Genes: peg_3462

19. ATP:nucleoside-diphosphate phosphatransferase, EC 2.7.4.6
   dUDP + ATP <=> dUTP + ADP  (cytosol)
   Genes: peg_3504

20. dUTP nucleotidohydrolase, EC 3.6.1.19, 3.6.1.23
   H2O + dUTP => PPi + dUMP  (cytosol)
   Genes: peg_1345 or peg_1410

21. ATP:nucleoside-diphosphate phosphatransferase, EC 2.7.4.6
   UDP + ATP <=> UTP + ADP  (cytosol)
   Genes: peg_3504

22. UTP:cytidine 5'-phosphotransferase, EC 2.7.1.48
   Cytidine + UTP <=> UDP + CMP  (cytosol)
   Genes: peg_1387 or peg_2417

23. Ribonucleotide reductase: UTP, EC 1.17.4.2
   trdrd + UTP => H2O + trdox + dUTP  (cytosol)
   Genes: peg_2367

24. TRDR, EC 1.6.4.5, 1.8.1.9
   NADPH + trdox + H+ <=> NADP + trdrd  (cytosol)
   Genes: peg_337

25. 2'-Deoxyuridine 5'-diphosphate:oxidized-thioredoxin, EC 1.17.4.1
   UDP + trdrd => H2O + dUDP + trdox  (cytosol)
   Genes: peg_1811 and peg_1812

26. 2'-Deoxycytidine diphosphate:oxidized-thioredoxin 2'-oxidoreductase, EC 1.17.4.1
   trdrd + CDP => H2O + dCDP + trdox  (cytosol)
   Genes: peg_1811 and peg_1812

27. ATP:nucleoside-diphosphate phosphatransferase, EC 2.7.4.6
   dCDP + ATP <=> dCTP + ADP  (cytosol)
   Genes: peg_3504

28. dCTP aminohydrolase, EC 3.5.4.13
   H2O + dCTP + H+ => dUTP + NH3  (cytosol)
   Genes: peg_2207

29. ATP:CMP phosphotransferase, EC 2.7.4.14, 2.7.4.25
   dCMP + ATP <=> dCDP + ADP  (cytosol)
   Genes: peg_967

30. Ribonucleotide reductase: CTP, EC 1.17.4.2
   trdrd + CTP => H2O + dCTP + trdox  (cytosol)
   Genes: peg_2367

31. UTP:ammonia ligase(ADP-forming), EC 6.3.4.2
   UTP + ATP + NH3 <=> Phosphate + ADP + 2 H+ + CTP  (cytosol)
   Genes: peg_734

32. CTP aminohydrolase, EC 3.5.4.13
   H2O + H+ + CTP => UTP + NH3  (cytosol)
   Genes: peg_2207

33. UTP:ammonia ligase(ADP-forming), EC 6.3.4.2
   H2O + UTP + ATP + L-Glutamine => Phosphate + L-Glutamate + ADP + 2 H+ + CTP  (cytosol)
   Genes: peg_734

34. ATP:nucleoside-diphosphate phosphatransferase, EC 2.7.4.6
   ATP + CDP <=> ADP + CTP  (cytosol)
   Genes: peg_3504

35. Uridine triphosphate pyrophosphohydrolase, EC 3.6.1.19, 3.6.1.8
   H2O + UTP => UMP + PPi  (cytosol)
   Genes: peg_1345

36. (S)-Dihydroorotate amidohydrolase, EC 3.5.2.3
   H2O + S-Dihydroorotate <=> N-Carbamoyl-L-aspartate + H+  (cytosol)
   Genes: peg_2458

37. ATP:CMP phosphotransferase, EC 2.7.4.14, 2.7.4.25
   ATP + CMP <=> CDP + ADP  (cytosol)
   Genes: peg_967

38. ATP:cytidine 5'-phosphotransferase, EC 2.7.1.-, 2.7.1.213, 2.7.1.48
   Cytidine + ATP <=> CMP + ADP  (cytosol)
   Genes: peg_1387 or peg_2417

39. GTP:cytidine 5'-phosphotransferase, EC 2.7.1.-, 2.7.1.48
   GTP + Cytidine <=> GDP + CMP  (cytosol)
   Genes: peg_1387 or peg_2417

40. Carbon-dioxide:L-glutamine amido-ligase (ADP-forming,, EC 6.3.5.5
   H2O + H2CO3 + 2 ATP + L-Glutamine => Carbamoylphosphate + Phosphate + L-Glutamate + 2 ADP + H+  (cytosol)
   Genes: peg_780 and peg_778

41. Carbamoyl-phosphate:L-aspartate carbamoyltransferase, EC 2.1.3.2
   Carbamoylphosphate + L-Aspartate => Phosphate + N-Carbamoyl-L-aspartate + 2 H+  (cytosol)
   Genes: peg_777

42. (S)-Dihydroorotate:oxygen oxidoreductase, EC 1.3.3.1, 1.3.98.1
   O2 + S-Dihydroorotate => H2O2 + Orotate  (cytosol)
   Genes: peg_651

43. Orotidine-5'-phosphate:pyrophosphate phosphoribosyltransferase, EC 2.4.2.10
   PRPP + Orotate => Orotidylic acid + PPi  (cytosol)
   Genes: peg_891

44. Orotidine-5'-phosphate carboxy-lyase, EC 4.1.1.23
   Orotidylic acid + H+ => CO2 + UMP  (cytosol)
   Genes: peg_2745

45. Cytidine aminohydrolase, EC 3.5.4.5
   H2O + Cytidine + H+ => Uridine + NH3  (cytosol)
   Genes: peg_2239

Genes: peg_2239, peg_1388, peg_2745, peg_1387, peg_2417, peg_967, peg_3531, peg_1811, peg_1812, peg_2991, peg_1795, peg_448, peg_3470, peg_1406, peg_777, peg_3504, peg_3462, peg_2207, peg_2458, peg_337, peg_2367, peg_2961, peg_1864, peg_947, peg_3132, peg_1345, peg_1410, peg_734, peg_780, peg_778, peg_891, peg_651, peg_3532

Subsystem: Pyrimidine metabolism